# Degradation of flavonoids - Pseudomonas aeruginosa LES431
KEGG pathway pael00946
Organism: Pseudomonas aeruginosa LES431 (Prokaryotes > Bacteria > other Gammaproteobacteria > Pseudomonas)
The steps and any description are KEGG's general ones. This genome's genes are matched to them by orthology.
Class: Metabolism > Biosynthesis of other secondary metabolites

[Reactions]
  Daidzin => Daidzein. Daidzin + H2O <=> Daidzein + beta-D-Glucose (R13051, EC 3.2.1.21). Catalysed by beta-glucosidase: T223_18430.
  Genistin => Genistein. Genistin + H2O <=> Genistein + beta-D-Glucose (R13052, EC 3.2.1.21). Catalysed by beta-glucosidase: T223_18430.
  Isoquercitrin => Quercetin. Isoquercitrin + H2O <=> Quercetin + beta-D-Glucose (R13065, EC 3.2.1.21). Catalysed by beta-glucosidase: T223_18430.
  Naringenin 7-O-beta-D-glucoside => Naringenin. Naringenin 7-O-beta-D-glucoside + H2O <=> Naringenin + beta-D-Glucose (R13081, EC 3.2.1.21). Catalysed by beta-glucosidase: T223_18430.
